Sulfur metabolism in Streptococcus anginosus
Subsystem of 1328.20 (emmamglass/ProbioticsAndWomensHealth), a genome-scale metabolic model of Streptococcus anginosus. It holds 4 reactions and 4 genes.
The model file names no subsystems; reactions are grouped by the subsystem or pathway that their identifiers have in BiGG, VMH, KEGG or MetaCyc, so a group may be only a fragment of its pathway.
Gene identifiers with a prefix, such as frc:KX01_414, appear to be sequence matches in KEGG and can belong to other species.

- HCN + H2S2O3 <=> Thiocyanate + H+ + Sulfite in the cytosol. thiosulfate:cyanide sulfurtranserase (EC 2.8.1.1), encoded by frc:KX01_414.
- Alkanesulfonate + O2 + FMNH2 <=> H2O + FMN + Sulfite + RCHO in the cytosol. alkanesulfonate, reduced-FMN:oxygen oxidoreductase (EC 1.14.14.5), encoded by pam:PANA_1376.
- H2O + 3-phosphoadenylylsulfate => Phosphate + APS in the cytosol. 3'-Phospho-5'-Adenylyl Sulfate 3'-Phosphohydrolase (EC 3.1.3.7), encoded by sang:SAIN_1238 or roc:HF520_08895.
- H2O + Homocysteine => NH3 + H+ + 2-Oxobutyrate + H2S in the cytosol. L-Homocysteine Hydrogen-Sulfide-Lyase (Deaminating; 2-Oxobutanoate-Forming) (EC 4.4.1.2), no gene assigned.